Glycolysis/gluconeogenesis in Enterococcus raffinosus NBRC 100492
Subsystem of AGORA2 Enterococcus raffinosus NBRC 100492, a genome-scale metabolic model of Enterococcus raffinosus NBRC 100492, version 2.01. It holds 32 reactions and 70 genes.

reaction | equation | compartment | EC | gene rule | PMID
6-phospho-beta-glucosidase | H2O + Salicin 6-phosphate -> 2-(Hydroxymethyl)phenol + D-Glucose 6-phosphate | cytosol | 3.2.1.86 | ER1_RS18505 or ER1_RS07810 or ER1_RS17190 or ER1_RS18295 or ER1_RS05095 or ER1_RS07805 or ER1_RS14270 or ER1_RS04230 or ER1_RS05340 or ER1_RS01005 or ER1_RS00640 or ER1_RS16480 or ER1_RS11305 or ER1_RS02830 or ER1_RS17205 | -
alpha-D-Glucose 6-phosphate ketol-isomerase | D-Glucose 6-phosphate <-> beta-D-glucose 6-phosphate | cytosol | 5.3.1.9 | ER1_RS13075 | -
beta-D-Glucose 6-phosphate ketol-isomerase | beta-D-glucose 6-phosphate <-> D-Fructose 6-phosphate | cytosol | 5.3.1.9 | ER1_RS13075 | -
Phosphofructokinase | ATP + D-Fructose 6-phosphate -> ADP + D-Fructose 1,6-bisphosphate + H+ | cytosol | 2.7.1.11 | ER1_RS12575 or ER1_RS16735 | -
Fructose-Bisphosphate Aldolase | D-Fructose 1,6-bisphosphate <-> Dihydroxyacetone phosphate + Glyceraldehyde 3-phosphate | cytosol | 4.1.2.13 | ER1_RS00955 or ER1_RS12205 or ER1_RS11430 or ER1_RS01640 or ER1_RS10240 or ER1_RS11385 | -
Triose-Phosphate Isomerase | Dihydroxyacetone phosphate <-> Glyceraldehyde 3-phosphate | cytosol | 5.3.1.1 | ER1_RS10210 or ER1_RS12210 | -
Glyceraldehyde-3-Phosphate Dehydrogenase | Glyceraldehyde 3-phosphate + NAD+ + phosphate <-> 3-Phospho-D-glyceroyl phosphate + H+ + NADH | cytosol | 1.2.1.12, 1.2.1.59 | ER1_RS10200 or ER1_RS06960 | -
Phosphoglycerate Kinase | 3-Phospho-D-glycerate + ATP <-> 3-Phospho-D-glyceroyl phosphate + ADP | cytosol | 2.7.2.3 | ER1_RS10205 | -
Fructose-Bisphosphatase | D-Fructose 1,6-bisphosphate + H2O -> D-Fructose 6-phosphate + phosphate | cytosol | 3.1.3.11 | ER1_RS04985 | -
Glucose-6-Phosphate Isomerase | D-Glucose 6-phosphate <-> D-Fructose 6-phosphate | cytosol | 5.3.1.9 | ER1_RS13075 | -
phosphoglucomutase | beta D-Glucose 1-phosphate <-> beta-D-glucose 6-phosphate | cytosol | 5.4.2.2 | ER1_RS04390 or ER1_RS11335 or ER1_RS10320 or ER1_RS13510 or ER1_RS18625 or ER1_RS18680 or ER1_RS18310 | -
Phosphoglucomutase | D-Glucose 1-phosphate <-> D-Glucose 6-phosphate | cytosol | 5.4.2.2, 5.4.2.5, 5.4.2.8 | ER1_RS04830 | -
Salicin 6 phosphate glucohydrolase | H2O + Salicin 6-phosphate -> 2-(Hydroxymethyl)phenol + beta-D-glucose 6-phosphate | cytosol | 3.2.1.86 | ER1_RS05340 or ER1_RS04230 or ER1_RS14270 or ER1_RS07805 or ER1_RS18295 or ER1_RS05095 or ER1_RS17190 or ER1_RS07810 or ER1_RS18505 or ER1_RS17205 or ER1_RS11305 or ER1_RS02830 or ER1_RS16480 or ER1_RS00640 or ER1_RS01005 | -
Arbutin 6-phosphate glucohydrolase | Arbutin 6-phosphate + H2O -> D-Glucose 6-phosphate + Hydroquinone | cytosol | 3.2.1.86 | ER1_RS04230 or ER1_RS05340 or ER1_RS18505 or ER1_RS17190 or ER1_RS07810 or ER1_RS07805 or ER1_RS18295 or ER1_RS05095 or ER1_RS14270 or ER1_RS02830 or ER1_RS11305 or ER1_RS17205 or ER1_RS00640 or ER1_RS01005 or ER1_RS16480 | -
Arbutin 6-phosphate glucohydrolase | Arbutin 6-phosphate + H2O -> beta-D-glucose 6-phosphate + Hydroquinone | cytosol | 3.2.1.86 | ER1_RS14270 or ER1_RS07805 or ER1_RS18295 or ER1_RS05095 or ER1_RS17190 or ER1_RS07810 or ER1_RS18505 or ER1_RS05340 or ER1_RS04230 or ER1_RS16480 or ER1_RS00640 or ER1_RS01005 or ER1_RS17205 or ER1_RS02830 or ER1_RS11305 | -
alcohol dehydrogenase (ethanol) | Ethanol + NAD+ <-> Acetaldehyde + H+ + NADH | cytosol | 1.1.1.1, 1.1.1.71 | ER1_RS09910 or ER1_RS13765 or ER1_RS11800 or ER1_RS12250 or ER1_RS01650 or ER1_RS02655 or ER1_RS18210 | -
Aldehyde Dehydrogenase (Acetaldehyde, NAD) | Acetaldehyde + H2O + NAD+ -> Acetate + 2 H+ + NADH | cytosol | 1.2.1.3, 1.2.1.5 | ER1_RS15970 | -
aldehyde dehydrogenase D glyceraldehyde NAD | D-Glyceraldehyde + H2O + NAD+ -> D-glycerate + 2 H+ + NADH | cytosol | - | ER1_RS15970 | -
6-phospho-beta-glucosidase | 6-Phospho-beta-D-glucosyl-(1,4)-D-glucose + H2O -> D-Glucose 6-phosphate + D-glucose | cytosol | 3.2.1.86 | ER1_RS14270 or ER1_RS18295 or ER1_RS05095 or ER1_RS07805 or ER1_RS07810 or ER1_RS17190 or ER1_RS18505 or ER1_RS05340 or ER1_RS04230 or ER1_RS16480 or ER1_RS00640 or ER1_RS01005 or ER1_RS17205 or ER1_RS02830 or ER1_RS11305 | -
aldose 1-epimerase (glucose), reversible | beta D-glucose <-> D-glucose | cytosol | 5.1.3.3 | ER1_RS06680 | -
Hexokinase (D-Glucose:ATP) | ATP + D-glucose -> ADP + D-Glucose 6-phosphate + H+ | cytosol | 2.7.1.1, 2.7.1.2 | ER1_RS10700 or ER1_RS16435 | -
Enolase | D-Glycerate 2-phosphate <-> H2O + Phosphoenolpyruvate | cytosol | 4.2.1.11 | ER1_RS10215 | -
Pyruvate Kinase | ADP + H+ + Phosphoenolpyruvate -> ATP + Pyruvate | cytosol | 2.7.1.40 | ER1_RS16730 | -
L-Lactate Dehydrogenase | L-lactate + NAD+ <-> H+ + NADH + Pyruvate | cytosol | 1.1.1.27 | ER1_RS17510 or ER1_RS05795 | -
Pyruvate,phosphate dikinase. | ATP + phosphate + Pyruvate -> AMP + H+ + Phosphoenolpyruvate + Diphosphate | cytosol | 2.7.9.1 | ER1_RS16895 | -
fructose-1-phosphate kinase | ATP + D-Fructose 1-phosphate -> ADP + D-Fructose 1,6-bisphosphate + H+ | cytosol | 2.7.1.56 | (ER1_RS18565 or ER1_RS14630 or ER1_RS00770 or ER1_RS00880 or ER1_RS16155) and (ER1_RS15495 or ER1_RS18565 or ER1_RS14630) | -
glucose-1-phosphate adenylyltransferase | ATP + D-Glucose 1-phosphate + H+ -> ADP alpha-D-glucoside(2-) + Diphosphate | cytosol | 2.7.7.27 | ER1_RS07325 and ER1_RS07330 | -
ATPD-glucose 6-phosphotransferase | ATP + beta D-glucose -> ADP + beta-D-glucose 6-phosphate + H+ | cytosol | 2.7.1.1 | ER1_RS16435 or ER1_RS10700 | -
pyruvate dehydrogenase (dihydrolipoamide) reversible | S-Acetyldihydrolipoamide + CoA <-> Acetyl-CoA + dihydrolipoamide | cytosol | 2.3.1.12 | ER1_RS10935 or ER1_RS13910 | -
pyruvate dehydrogenase (dihydrolipoamide dehydrogenase) | dihydrolipoamide + NAD+ -> H+ + lipoamide + NADH | cytosol | 1.8.1.4 | (ER1_RS13915 or ER1_RS10940) or ER1_RS09125 | -
Phosphofructokinase | ATP + D-Tagatose 6-phosphate -> ADP + H+ + D-Tagatose 1,6-biphosphate | cytosol | 2.7.1.11 | ((ER1_RS14630 or ER1_RS00770 or ER1_RS00880 or ER1_RS16155 or ER1_RS18565) and (ER1_RS14630 or ER1_RS15495 or ER1_RS18565)) or (ER1_RS16735 or ER1_RS12575) | -
Phosphoglycerate Mutase | D-Glycerate 2-phosphate <-> 3-Phospho-D-glycerate | cytosol | 5.4.2.1, 5.4.2.11, 5.4.2.12 | ER1_RS02205 or ER1_RS20180 or ER1_RS12305 | -

Genes: ER1_RS18505, ER1_RS07810, ER1_RS17190, ER1_RS18295, ER1_RS05095, ER1_RS07805, ER1_RS14270, ER1_RS04230, ER1_RS05340, ER1_RS01005, ER1_RS00640, ER1_RS16480, ER1_RS11305, ER1_RS02830, ER1_RS17205, ER1_RS09910, ER1_RS13765, ER1_RS11800, ER1_RS12250, ER1_RS01650, ER1_RS02655, ER1_RS18210, ER1_RS15970, ER1_RS10215, ER1_RS00955, ER1_RS12205, ER1_RS11430, ER1_RS01640, ER1_RS10240, ER1_RS11385, ER1_RS04985, ER1_RS18565, ER1_RS14630, ER1_RS00770, ER1_RS00880, ER1_RS16155, ER1_RS15495, ER1_RS13075, ER1_RS06680, ER1_RS10200, ER1_RS06960, ER1_RS07325, ER1_RS07330, ER1_RS10700, ER1_RS16435, ER1_RS17510, ER1_RS05795, ER1_RS10935, ER1_RS13910, ER1_RS13915, ER1_RS10940, ER1_RS09125, ER1_RS12575, ER1_RS16735, ER1_RS10205, ER1_RS02205, ER1_RS20180, ER1_RS12305, ER1_RS04830, ER1_RS04390, ER1_RS11335, ER1_RS10320, ER1_RS13510, ER1_RS18625, ER1_RS18680, ER1_RS18310, ER1_RS16895, ER1_RS16730, ER1_RS10210, ER1_RS12210